Selenocompound metabolism in Mycoplasma fermentans (strain ATCC 19989 / NBRC 14854 / NCTC 10117 / PG18)
Subsystem of Path2Models BMID000000142375, a genome-scale metabolic model of Mycoplasma fermentans (strain ATCC 19989 / NBRC 14854 / NCTC 10117 / PG18). It holds 5 reactions and 3 genes.
The model assigns no subsystems; reactions are grouped by the KEGG pathway of their KEGG reaction, so a group may be only a fragment of its pathway. Arrows are two-way because the pipeline did not curate directions.

- 2 H(+) + 3 H2O + 3 NADP(+) + hydrogen selenide <=> 5 H(+) + selenous acid + 3 NADPH in the intracellular. Hydrogen selenide:NADP+ oxidoreductase (EC 1.8.1.2, 1.8.1.9), encoded by MBIO_0504.
- diphosphate(3-) + AMP + Sem-tRNA(Met) <=> L-selenomethionine + ATP + tRNA(Met) in the intracellular. Selenomethionine:tRNAMet ligase (AMP-forming) (EC 6.1.1.10), encoded by MBIO_0516.
- H(+) + L-alanine zwitterion + an oxidized electron acceptor + hydrogen selenide <=> AH2 + L-selenocysteine zwitterion in the intracellular. L-selenocysteine selenide-lyase (L-alanine-forming) (EC 4.4.1.16), encoded by MBIO_0217.
- H2O + Se-methyl-L-selenocysteine zwitterion <=> NH4(+) + pyruvate + methylselenol in the intracellular. Se-methyl-L-selenocysteine methaneselenol-lyase (deaminating; pyruvate-forming) (EC 4.4.1.16), encoded by MBIO_0217.
- 2 H2O + 2 NADP(+) + methylselenol <=> 2 H(+) + Methylselenic acid + 2 NADPH in the intracellular. methaneselenol:NADP+ oxidoreductase (EC 1.8.1.9), encoded by MBIO_0504.